SRR9220014.asm1 (Gibbons-Lab/2021_microbiome_course_data): Glycolysis
Organism: an organism or community that the file does not name
4 reactions and 3 genes.
The model file names no subsystems; reactions are grouped by the subsystem or pathway that their identifiers have in BiGG, VMH, KEGG or MetaCyc, so a group may be only a fragment of its pathway.

1. Dehydrogluconokinase, EC 2.7.1.13
   2-Dehydro-D-gluconate + ATP + 2 H+ => 6-Phospho-2-dehydro-D-gluconate + ADP  (cytosol)
   Genes: k141_2036_5

2. Phosphogluconate 2 dehydrogenase, EC 1.1.1.43
   6-Phospho-2-dehydro-D-gluconate + NADPH <=> 6-Phospho-D-gluconate + 2 H+ + NADP+  (cytosol)
   Genes: k141_1450_141

3. Gluconate 2 dehydrogenase  periplasm
   D-Gluconate [periplasm] + Ubiquinone-8 [cytosol] <=> 2-Dehydro-D-gluconate [periplasm] + Ubiquinol-8 [cytosol]

4. PDH2
   CoA + FMN C17H19N4O9P + H+ + Pyruvate => Acetyl-CoA + CO2 + Reduced FMN  (cytosol)
   Genes: k141_1974_68